homocysteine and cysteine interconversion in Klebsiella variicola
Subsystem of Klebsiella_variicola_Metacyc (JunGeng/Microbiota-D3), a genome-scale metabolic model of Klebsiella variicola. It holds 3 reactions and 5 genes.

- L-cysteine + O-succinyl-L-homoserine ⇌ L-cystathionine + H+ + succinate in the system. cystathionine gamma-synthase;cystathionine gamma-lyase;O-succinylhomoserine(thiol)-lyase (EC 2.5.1.48), encoded by WP_008806488.1 or WP_008807867.1.
- L-homocysteine + L-serine ⇌ L-cystathionine + H2O in the system. cystathionine beta-synthase (EC 4.2.1.22), encoded by WP_032731560.1.
- L-cystathionine + H2O → ammonium + L-homocysteine + pyruvate in the system. cystathionine beta-lyase;L-cystathionine beta-lyase (EC 4.4.1.13), encoded by WP_022064944.1 or WP_022066008.1.

Genes: WP_032731560.1, WP_022064944.1, WP_022066008.1, WP_008806488.1, WP_008807867.1